Glutamate metabolism in Corynebacterium glucuronolyticum ATCC 51867
Subsystem of AGORA2 Corynebacterium glucuronolyticum ATCC 51867, a genome-scale metabolic model of Corynebacterium glucuronolyticum ATCC 51867, version 2.01. It holds 5 reactions and 6 genes.

- D-Glutamate ⇌ L-glutamate in the cytosol. glutamate racemase (EC 5.1.1.3), encoded by 548477.4.peg.477.
- ATP + L-glutamate + Ammonium → ADP + L-glutamine + H+ + phosphate in the cytosol. Glutamine Synthetase (EC 6.3.1.2), encoded by 548477.4.peg.1005 or 548477.4.peg.984.
- L-glutamine + H2O → L-glutamate + Ammonium in the cytosol. glutaminase (EC 1.4.1.13, 1.4.7.1, 3.5.1.2, 3.5.1.38, 4.3.3.6, 6.3.4.2, 6.3.5.2, 6.3.5.4, 6.3.5.5), encoded by 548477.4.peg.955.
- L-glutamate + H2O + NADP+ ⇌ 2-Oxoglutarate + H+ + NADPH + Ammonium in the cytosol. glutamate dehydrogenase (NADP) (EC 1.4.1.4), encoded by 548477.4.peg.1114.
- 4-Aminobutanoate + 2-Oxoglutarate → L-glutamate + Succinic semialdehyde in the cytosol. 4-aminobutyrate transaminase (EC 2.6.1.19), encoded by g.2213.peg.333.